Pathway: Biosynthesis of secondary metabolites - Xanthomonas sacchari (part 3 of 3)
KEGG pathway xsa01110
Organism: Xanthomonas sacchari (Prokaryotes > Bacteria > other Gammaproteobacteria > Xanthomonas)
Derived from the reference map by orthology, which does not show that the pathway is active here.

Further reactions:
sn-Glycerol 3-phosphate <=> 1-Acyl-sn-glycerol 3-phosphate. sn-Glycerol 3-phosphate + Acyl-CoA <=> 1-Acyl-sn-glycerol 3-phosphate + CoA (R00851, EC 2.3.1.15). Catalysed by glycerol-3-phosphate O-acyltransferase: SB85_11990.
D-Ribulose 5-phosphate <=> D-Xylulose 5-phosphate (R01529, EC 5.1.3.1). Catalysed by ribulose-phosphate 3-epimerase: SB85_11220.
2-Polyprenyl-6-methoxyphenol <=> 2-Polyprenyl-6-methoxy-1,4-benzoquinone. 2-Polyprenyl-6-methoxyphenol + Oxygen <=> 2-Polyprenyl-6-methoxy-1,4-benzoquinone + H2O (R08773, EC 1.14.13.-). Catalysed by 2-octaprenyl-6-methoxyphenol hydroxylase: SB85_08675.
2-Polyprenyl-6-methoxy-1,4-benzoquinone <=> 2-Polyprenyl-3-methyl-6-methoxy-1,4-benzoquinone. 2-Polyprenyl-6-methoxy-1,4-benzoquinone + S-Adenosyl-L-methionine <=> 2-Polyprenyl-3-methyl-6-methoxy-1,4-benzoquinone + S-Adenosyl-L-homocysteine (R08774). Catalysed by demethylmenaquinone methyltransferase / 2-methoxy-6-polyprenyl-1,4-benzoquinol methylase: SB85_16560.
2-Polyprenyl-3-methyl-6-methoxy-1,4-benzoquinone <=> 2-Polyprenyl-3-methyl-5-hydroxy-6-methoxy-1,4-benzoquinone. 2-Polyprenyl-3-methyl-6-methoxy-1,4-benzoquinone + Reduced acceptor + Oxygen <=> 2-Polyprenyl-3-methyl-5-hydroxy-6-methoxy-1,4-benzoquinone + Acceptor + H2O (R08775, EC 1.14.13.-). Catalysed by 3-demethoxyubiquinol 3-hydroxylase: SB85_08670; 3-demethoxyubiquinol 3-hydroxylase: SB85_11135.
D-Fructose 6-phosphate <=> D-Fructose 1,6-bisphosphate. ATP + D-Fructose 6-phosphate <=> ADP + D-Fructose 1,6-bisphosphate (R00756, EC 2.7.1.11). Catalysed by ATP-dependent phosphofructokinase / diphosphate-dependent phosphofructokinase: SB85_17420.
D-Fructose 1,6-bisphosphate <=> Glycerone phosphate + D-Glyceraldehyde 3-phosphate (R01068, EC 4.1.2.13). Catalysed by fructose-bisphosphate aldolase, class I: SB85_17955.
D-Glyceraldehyde 3-phosphate <=> Glycerone phosphate (R01015, EC 5.3.1.1). Catalysed by triosephosphate isomerase (TIM): SB85_05700.
D-Glyceraldehyde 3-phosphate <=> 3-Phospho-D-glyceroyl phosphate. D-Glyceraldehyde 3-phosphate + Orthophosphate + NAD+ <=> 3-Phospho-D-glyceroyl phosphate + NADH + H+ (R01061, EC 1.2.1.12). Catalysed by glyceraldehyde 3-phosphate dehydrogenase (phosphorylating): SB85_17905.
D-Glyceraldehyde 3-phosphate + D-Fructose 6-phosphate <=> D-Erythrose 4-phosphate + D-Xylulose 5-phosphate. D-Fructose 6-phosphate + D-Glyceraldehyde 3-phosphate <=> D-Erythrose 4-phosphate + D-Xylulose 5-phosphate (R01067, EC 2.2.1.1). Catalysed by transketolase: SB85_17765.
D-Glyceraldehyde 3-phosphate + Sedoheptulose 7-phosphate <=> D-Xylulose 5-phosphate + D-Ribose 5-phosphate. Sedoheptulose 7-phosphate + D-Glyceraldehyde 3-phosphate <=> D-Ribose 5-phosphate + D-Xylulose 5-phosphate (R01641, EC 2.2.1.1). Catalysed by transketolase: SB85_17765.
D-Ribose 5-phosphate <=> 5-Phospho-alpha-D-ribose 1-diphosphate. ATP + D-Ribose 5-phosphate <=> AMP + 5-Phospho-alpha-D-ribose 1-diphosphate (R01049, EC 2.7.6.1). Catalysed by ribose-phosphate pyrophosphokinase: SB85_08320.
D-Ribose 5-phosphate <=> D-Ribulose 5-phosphate (R01056, EC 5.3.1.6). Catalysed by ribose 5-phosphate isomerase A: SB85_17515; ribose 5-phosphate isomerase B: SB85_13040.
D-Glyceraldehyde 3-phosphate + Sedoheptulose 7-phosphate <=> D-Erythrose 4-phosphate + D-Fructose 6-phosphate. Sedoheptulose 7-phosphate + D-Glyceraldehyde 3-phosphate <=> D-Erythrose 4-phosphate + D-Fructose 6-phosphate (R08575, EC 2.2.1.2). Catalysed by transaldolase: SB85_08555.
D-Fructose 6-phosphate <=> D-Fructose 1,6-bisphosphate. D-Fructose 1,6-bisphosphate + H2O <=> D-Fructose 6-phosphate + Orthophosphate (R00762, EC 3.1.3.11). Catalysed by fructose-1,6-bisphosphatase I: SB85_12730.
D-Fructose 6-phosphate <=> D-Fructose 1,6-bisphosphate. Diphosphate + D-Fructose 6-phosphate <=> Orthophosphate + D-Fructose 1,6-bisphosphate (R00764, EC 2.7.1.90). Catalysed by ATP-dependent phosphofructokinase / diphosphate-dependent phosphofructokinase: SB85_17420.
L-2-Aminoadipate <=> 2-Oxoadipate. L-2-Aminoadipate + 2-Oxoglutarate <=> 2-Oxoadipate + L-Glutamate (R01939, EC 2.6.1.39). Catalysed by 2-aminoadipate transaminase: SB85_01385.
2-Oxoadipate <=> Glutaryl-CoA. 2-Oxoadipate + CoA + NAD+ <=> Glutaryl-CoA + CO2 + NADH + H+ (R01933, EC 1.2.1.-). Catalysed by dihydrolipoyl dehydrogenase: SB85_03530, SB85_10055; 2-oxoglutarate dehydrogenase E2 component (dihydrolipoamide succinyltransferase): SB85_03525.
Glutaryl-CoA <=> Crotonoyl-CoA. Glutaryl-CoA + Electron-transferring flavoprotein <=> Crotonoyl-CoA + Reduced electron-transferring flavoprotein + CO2 (R02488, EC 1.3.8.6). Catalysed by glutaryl-CoA dehydrogenase: SB85_03725.
Indole <=> L-Tryptophan. L-Serine + Indole <=> L-Tryptophan + H2O (R00674, EC 4.2.1.20). Catalysed by tryptophan synthase alpha chain: SB85_05745; tryptophan synthase beta chain: SB85_05755.
S-Adenosyl-L-methionine <=> S-Adenosylmethioninamine. S-Adenosyl-L-methionine + H+ <=> S-Adenosylmethioninamine + CO2 (R00178, EC 4.1.1.50). Catalysed by S-adenosylmethionine decarboxylase: SB85_11150.
Shikimate <=> 3-Dehydroshikimate. Shikimate + PQQ <=> 3-Dehydroshikimate + PQQH2 (R02415, EC 1.1.5.8). Catalysed by quinate dehydrogenase (quinone): SB85_14685.
L-Arginine <=> Urea + L-Ornithine. L-Arginine + H2O <=> L-Ornithine + Urea (R00551, EC 3.5.3.1). Catalysed by arginase: SB85_11420.
L-Arginine <=> Agmatine. L-Arginine <=> Agmatine + CO2 (R00566, EC 4.1.1.19). Catalysed by arginine decarboxylase: SB85_14855.
Prephenate <=> 3-(4-Hydroxyphenyl)pyruvate. Prephenate + NAD+ <=> 3-(4-Hydroxyphenyl)pyruvate + CO2 + NADH + H+ (R01728, EC 1.3.1.12). Catalysed by prephenate dehydrogenase: SB85_03570.
Isocitrate <=> 2-Oxoglutarate. Isocitrate + NAD+ <=> 2-Oxoglutarate + CO2 + NADH + H+ (R00709, EC 1.1.1.41). Catalysed by isocitrate dehydrogenase (NAD+): SB85_07775.
Isocitrate <=> Oxalosuccinate. Isocitrate + NADP+ <=> Oxalosuccinate + NADPH + H+ (R01899, EC 1.1.1.42). Catalysed by isocitrate dehydrogenase: SB85_15855.
Oxalosuccinate <=> 2-Oxoglutarate. Oxalosuccinate <=> 2-Oxoglutarate + CO2 (R00268, EC 1.1.1.42). Catalysed by isocitrate dehydrogenase: SB85_15855.
(S)-Malate <=> Fumarate. (S)-Malate <=> Fumarate + H2O (R01082, EC 4.2.1.2). Catalysed by fumarate hydratase, class I: SB85_03795; fumarate hydratase, class II: aspA (SB85_03485).
D-Glucose 1-phosphate <=> alpha-D-Glucose 6-phosphate (R00959, EC 5.4.2.2). Catalysed by phosphomannomutase / phosphoglucomutase: SB85_09625, SB85_14950.
alpha-D-Glucose 6-phosphate <=> beta-D-Glucose 6-phosphate (R02739, EC 5.1.3.15, 5.3.1.9). Catalysed by glucose-6-phosphate 1-epimerase: SB85_13350; glucose-6-phosphate isomerase: SB85_01085.
beta-D-Glucose 6-phosphate <=> D-Glucono-1,5-lactone 6-phosphate. beta-D-Glucose 6-phosphate + NADP+ <=> D-Glucono-1,5-lactone 6-phosphate + NADPH + H+ (R02736, EC 1.1.1.363, 1.1.1.49). Catalysed by glucose-6-phosphate 1-dehydrogenase: SB85_11780, SB85_18310.
D-Glucono-1,5-lactone 6-phosphate <=> 6-Phospho-D-gluconate. D-Glucono-1,5-lactone 6-phosphate + H2O <=> 6-Phospho-D-gluconate (R02035, EC 3.1.1.31). Catalysed by 6-phosphogluconolactonase: SB85_18320.
6-Phospho-D-gluconate <=> D-Ribulose 5-phosphate. 6-Phospho-D-gluconate + NADP+ <=> D-Ribulose 5-phosphate + CO2 + NADPH + H+ (R01528, EC 1.1.1.44). Catalysed by 6-phosphogluconate dehydrogenase: SB85_16810.
6-Phospho-D-gluconate <=> D-Ribulose 5-phosphate. 6-Phospho-D-gluconate + NAD+ <=> D-Ribulose 5-phosphate + CO2 + NADH + H+ (R10221, EC 1.1.1.343). Catalysed by 6-phosphogluconate dehydrogenase: SB85_16810.
beta-D-Glucose 6-phosphate <=> D-Glucono-1,5-lactone 6-phosphate. beta-D-Glucose 6-phosphate + NAD+ <=> D-Glucono-1,5-lactone 6-phosphate + NADH + H+ (R10907, EC 1.1.1.363). Catalysed by glucose-6-phosphate 1-dehydrogenase: SB85_11780, SB85_18310.
alpha-D-Glucose 6-phosphate <=> beta-D-Fructose 6-phosphate (R02740, EC 5.3.1.9). Catalysed by glucose-6-phosphate isomerase: SB85_01085.
alpha-D-Glucose 6-phosphate <=> D-Fructose 6-phosphate (R13199, EC 5.3.1.9). Catalysed by glucose-6-phosphate isomerase: SB85_01085.
D-Glucose 1-phosphate <=> D-Glucose 6-phosphate (R08639, EC 5.4.2.2). Catalysed by phosphomannomutase / phosphoglucomutase: SB85_09625, SB85_14950.
D-Glucose 6-phosphate <=> D-Glucose. ATP + D-Glucose <=> ADP + D-Glucose 6-phosphate (R00299, EC 2.7.1.2). Catalysed by glucokinase: SB85_00725, SB85_18315.
D-Gluconic acid <=> 6-Phospho-D-gluconate. ATP + D-Gluconic acid <=> ADP + 6-Phospho-D-gluconate (R01737, EC 2.7.1.12). Catalysed by gluconokinase: SB85_12180.
D-Glucose <=> D-Glucono-1,5-lactone. D-Glucose + Ubiquinone <=> D-Glucono-1,5-lactone + Ubiquinol (R06620, EC 1.1.5.2). Catalysed by quinoprotein glucose dehydrogenase: SB85_03200.
D-Glucose 6-phosphate <=> D-Fructose 6-phosphate (R00771, EC 5.3.1.9). Catalysed by glucose-6-phosphate isomerase: SB85_01085.
1D-myo-Inositol 3-phosphate <=> myo-Inositol. 1D-myo-Inositol 3-phosphate + H2O <=> myo-Inositol + Orthophosphate (R01187, EC 3.1.3.25). Catalysed by myo-inositol-1(or 4)-monophosphatase: SB85_18715.
Starch <=> D-Glucose 1-phosphate. Starch + Orthophosphate <=> Amylose + D-Glucose 1-phosphate (R02111, EC 2.4.1.1). Catalysed by 4-alpha-glucanotransferase: SB85_16400.
Starch <=> Maltose + Dextrin. Starch <=> Dextrin + Maltose (R02112, EC 3.2.1.1). Catalysed by alpha-amylase: SB85_08975; maltose alpha-D-glucosyltransferase / alpha-amylase: SB85_16105.
Maltodextrin <=> Maltose. Maltodextrin + H2O <=> Maltose (R11262, EC 3.2.1.1). Catalysed by alpha-amylase: SB85_08975; maltose alpha-D-glucosyltransferase / alpha-amylase: SB85_16105.
alpha,alpha-Trehalose <=> D-Glucose. alpha,alpha-Trehalose + H2O <=> 2 D-Glucose (R00010, EC 3.2.1.28). Catalysed by alpha,alpha-trehalase: treA (SB85_10515).
L-Homoserine <=> O-Succinyl-L-homoserine. Succinyl-CoA + L-Homoserine <=> CoA + O-Succinyl-L-homoserine (R01777, EC 2.3.1.46). Catalysed by homoserine O-acetyltransferase/O-succinyltransferase: SB85_00885, SB85_18490.
O-Succinyl-L-homoserine <=> Succinate + L-Cystathionine. O-Succinyl-L-homoserine + L-Cysteine <=> L-Cystathionine + Succinate (R03260, EC 2.5.1.48). Catalysed by cystathionine gamma-synthase: SB85_00890.
Succinate <=> Succinyl-CoA. ATP + Succinate + CoA <=> ADP + Orthophosphate + Succinyl-CoA (R00405, EC 6.2.1.5). Catalysed by succinyl-CoA synthetase alpha subunit: SB85_18260; succinyl-CoA synthetase beta subunit: sucC (SB85_18255).
Succinate <=> Fumarate. Quinone + Succinate <=> Hydroquinone + Fumarate (R02164, EC 1.3.5.1). Catalysed by succinate dehydrogenase flavoprotein subunit: SB85_20490; succinate dehydrogenase iron-sulfur subunit: SB85_20485; succinate dehydrogenase cytochrome b subunit: SB85_20500; succinate dehydrogenase membrane anchor subunit: SB85_20495.
Succinate <=> Succinyl-CoA. Succinyl-CoA + Acetate <=> Acetyl-CoA + Succinate (R10343, EC 2.8.3.18). Catalysed by succinyl-CoA:acetate CoA-transferase: SB85_10825.
L-Threonine <=> Glycine. L-Threonine <=> Glycine + Acetaldehyde (R00751, EC 4.1.2.48). Catalysed by threonine aldolase: SB85_11200.
L-Threonine <=> 2-Oxobutanoate. L-Threonine <=> 2-Oxobutanoate + Ammonia (R00996, EC 4.3.1.19). Catalysed by threonine dehydratase: SB85_14725, SB85_17330.
beta-Citronellol <=> (R)-(+)-Citronellal. beta-Citronellol + NAD+ <=> (R)-(+)-Citronellal + NADH + H+ (R10125, EC 1.1.1.-). Catalysed by citronellol/citronellal dehydrogenase: SB85_17455.
Penicillin <=> 6-Aminopenicillanate. Penicillin + H2O <=> Carboxylate + 6-Aminopenicillanate (R02170, EC 3.5.1.11). Catalysed by penicillin G amidase: SB85_05030.
Penicillin <=> Penicilloic acid. Penicillin + H2O <=> Penicilloic acid (R06363, EC 3.5.2.6). Catalysed by beta-lactamase class A: SB85_00225.
Fe-coproporphyrin III <=> Coproporphyrin III. Fe-coproporphyrin III + 2 H+ <=> Coproporphyrin III + Fe2+ (R11329, EC 4.99.1.9). Catalysed by protoporphyrin/coproporphyrin ferrochelatase: SB85_12100.
Aminofructose 6-phosphate <=> Iminoerythrose 4-phosphate. Aminofructose 6-phosphate + D-Ribose 5-phosphate <=> Iminoerythrose 4-phosphate + Sedoheptulose 7-phosphate (R06590, EC 2.2.1.1). Catalysed by transketolase: SB85_17765.
AMP <=> ADP. ATP + AMP <=> 2 ADP (R00127, EC 2.7.4.3). Catalysed by adenylate kinase: SB85_17425.
IMP <=> 1-(5'-Phosphoribosyl)-5-formamido-4-imidazolecarboxamide. IMP + H2O <=> 1-(5'-Phosphoribosyl)-5-formamido-4-imidazolecarboxamide (R01127, EC 3.5.4.10). Catalysed by phosphoribosylaminoimidazolecarboxamide formyltransferase / IMP cyclohydrolase: purH (SB85_10990).
IMP <=> Xanthosine 5'-phosphate. IMP + NAD+ + H2O <=> Xanthosine 5'-phosphate + NADH + H+ (R01130, EC 1.1.1.205). Catalysed by IMP dehydrogenase: SB85_02780.
Xanthosine 5'-phosphate <=> Xanthine. Xanthosine 5'-phosphate + Diphosphate <=> Xanthine + 5-Phospho-alpha-D-ribose 1-diphosphate (R02142, EC 2.4.2.8). Catalysed by hypoxanthine phosphoribosyltransferase: SB85_06505.
Xanthosine 5'-phosphate <=> Xanthosine. Xanthosine 5'-phosphate + H2O <=> Xanthosine + Orthophosphate (R02719, EC 3.1.3.5). Catalysed by 5'-nucleotidase: SB85_03345; 5'/3'-nucleotidase: SB85_19925.
L-Asparagine <=> L-Aspartate. L-Asparagine + H2O <=> L-Aspartate + Ammonia (R00485, EC 3.5.1.1). Catalysed by L-asparaginase: SB85_08405; L-asparaginase / beta-aspartyl-peptidase: SB85_13885.
Sulfate <=> Adenylyl sulfate. ATP + Sulfate <=> Diphosphate + Adenylyl sulfate (R00529, EC 2.7.7.4). Catalysed by bifunctional enzyme CysN/CysC: SB85_18070; sulfate adenylyltransferase subunit 2: SB85_18065.
L-Asparagine <=> L-Aspartate. ATP + L-Aspartate + L-Glutamine + H2O <=> AMP + Diphosphate + L-Asparagine + L-Glutamate (R00578, EC 6.3.5.4). Catalysed by asparagine synthase (glutamine-hydrolysing): asnB (SB85_05055), SB85_19130.
N-Acetylornithine <=> L-Ornithine. N-Acetylornithine + H2O <=> Acetate + L-Ornithine (R00669, EC 3.5.1.16). Catalysed by acetylornithine deacetylase: SB85_18575.
Ethanol <=> Acetaldehyde. Ethanol + NADP+ <=> Acetaldehyde + NADPH + H+ (R00746, EC 1.1.1.2). Catalysed by alcohol dehydrogenase (NADP+): SB85_15020.
Ethanol <=> Acetaldehyde. Ethanol + NAD+ <=> Acetaldehyde + NADH + H+ (R00754, EC 1.1.1.1). Catalysed by S-(hydroxymethyl)glutathione dehydrogenase / alcohol dehydrogenase: SB85_16605, SB85_16990; alcohol dehydrogenase, propanol-preferring: SB85_12765.
5-Phosphoribosylamine <=> 5-Phospho-alpha-D-ribose 1-diphosphate. 5-Phosphoribosylamine + Diphosphate + L-Glutamate <=> L-Glutamine + 5-Phospho-alpha-D-ribose 1-diphosphate + H2O (R01072, EC 2.4.2.14). Catalysed by amidophosphoribosyltransferase: SB85_07850.
L-Leucine <=> 4-Methyl-2-oxopentanoate. L-Leucine + H2O + NAD+ <=> 4-Methyl-2-oxopentanoate + Ammonia + NADH + H+ (R01088, EC 1.4.1.9). Catalysed by leucine dehydrogenase: SB85_06425.
L-Leucine <=> 4-Methyl-2-oxopentanoate. L-Leucine + 2-Oxoglutarate <=> 4-Methyl-2-oxopentanoate + L-Glutamate (R01090, EC 2.6.1.42). Catalysed by branched-chain amino acid aminotransferase: SB85_08425.
Butanoyl-CoA <=> Crotonoyl-CoA. Butanoyl-CoA + NAD+ <=> Crotonoyl-CoA + NADH + H+ (R01171, EC 1.3.1.44). Catalysed by enoyl-[acyl-carrier protein] reductase / trans-2-enoyl-CoA reductase (NAD+): SB85_12820.
beta-D-Glucose <=> beta-D-Glucose 6-phosphate. ATP + beta-D-Glucose <=> ADP + beta-D-Glucose 6-phosphate (R01600, EC 2.7.1.2). Catalysed by glucokinase: SB85_00725, SB85_18315.
alpha-D-Glucose <=> alpha-D-Glucose 6-phosphate. ATP + alpha-D-Glucose <=> ADP + alpha-D-Glucose 6-phosphate (R01786, EC 2.7.1.2). Catalysed by glucokinase: SB85_00725, SB85_18315.
(S)-3-Hydroxybutanoyl-CoA <=> Acetoacetyl-CoA. (S)-3-Hydroxybutanoyl-CoA + NAD+ <=> Acetoacetyl-CoA + NADH + H+ (R01975, EC 1.1.1.35). Catalysed by 3-hydroxyacyl-CoA dehydrogenase / enoyl-CoA hydratase / 3-hydroxybutyryl-CoA epimerase: SB85_06585.
N-Acetylornithine <=> N-Acetyl-L-glutamate 5-semialdehyde. N-Acetylornithine + 2-Oxoglutarate <=> N-Acetyl-L-glutamate 5-semialdehyde + L-Glutamate (R02283, EC 2.6.1.11). Catalysed by acetylornithine/N-succinyldiaminopimelate aminotransferase: SB85_17475.
Prunasin <=> Mandelonitrile. Prunasin + H2O <=> Mandelonitrile + D-Glucose (R02558, EC 3.2.1.21). Catalysed by beta-glucosidase: SB85_00695, SB85_01095, SB85_03900, SB85_15190, SB85_15265.
Long-chain acyl-CoA <=> Long-chain alcohol. Long-chain acyl-CoA + 2 NADPH + 2 H+ <=> Long-chain alcohol + 2 NADP+ + CoA (R10104, EC 1.2.1.84). Catalysed by alcohol-forming fatty acyl-CoA reductase: SB85_03135.
Long-chain alcohol <=> Wax ester. Long-chain acyl-CoA + Long-chain alcohol <=> CoA + Wax ester (R13459, EC 2.3.1.75). Catalysed by wax synthase / diacylglycerol O-acyltransferase: SB85_03690.
Prunasin <=> Amygdalin. Prunasin + D-Glucose <=> Amygdalin + H2O (R02985, EC 3.2.1.21). Catalysed by beta-glucosidase: SB85_00695, SB85_01095, SB85_03900, SB85_15190, SB85_15265.
(S)-3-Hydroxybutanoyl-CoA <=> Crotonoyl-CoA. (S)-3-Hydroxybutanoyl-CoA <=> Crotonoyl-CoA + H2O (R03026, EC 4.2.1.150, 4.2.1.17). Catalysed by short-chain-enoyl-CoA hydratase: SB85_04820; 3-hydroxyacyl-CoA dehydrogenase / enoyl-CoA hydratase / 3-hydroxybutyryl-CoA epimerase: SB85_06585.
Links (S)-2-Methylbutanoyl-CoA and CoA. (S)-2-Methylbutanoyl-CoA + Enzyme N6-(dihydrolipoyl)lysine <=> CoA + [Dihydrolipoyllysine-residue (2-methylpropanoyl)transferase] S-(2-methylbutanoyl)dihydrolipoyllysine (R03174, EC 2.3.1.168). Catalysed by 2-oxoisovalerate dehydrogenase E2 component (dihydrolipoyl transacylase): SB85_15705.
5'-Phosphoribosylglycinamide <=> 5'-Phosphoribosyl-N-formylglycinamide. 10-Formyltetrahydrofolate + 5'-Phosphoribosylglycinamide <=> Tetrahydrofolate + 5'-Phosphoribosyl-N-formylglycinamide (R04325, EC 2.1.2.2). Catalysed by phosphoribosylglycinamide formyltransferase 1: SB85_19405.
5'-Phosphoribosyl-N-formylglycinamide <=> 2-(Formamido)-N1-(5'-phosphoribosyl)acetamidine. ATP + 5'-Phosphoribosyl-N-formylglycinamide + L-Glutamine + H2O <=> ADP + Orthophosphate + 2-(Formamido)-N1-(5'-phosphoribosyl)acetamidine + L-Glutamate (R04463, EC 6.3.5.3). Catalysed by phosphoribosylformylglycinamidine synthase: SB85_09470.
2-(Formamido)-N1-(5'-phosphoribosyl)acetamidine <=> Aminoimidazole ribotide. ATP + 2-(Formamido)-N1-(5'-phosphoribosyl)acetamidine <=> ADP + Orthophosphate + Aminoimidazole ribotide (R04208, EC 6.3.3.1). Catalysed by phosphoribosylformylglycinamidine cyclo-ligase: SB85_19390.
Aminoimidazole ribotide <=> 5-Carboxyamino-1-(5-phospho-D-ribosyl)imidazole. ATP + Aminoimidazole ribotide + HCO3- <=> ADP + Orthophosphate + 5-Carboxyamino-1-(5-phospho-D-ribosyl)imidazole (R07404, EC 6.3.4.18). Catalysed by 5-(carboxyamino)imidazole ribonucleotide synthase: SB85_04480.
5-Carboxyamino-1-(5-phospho-D-ribosyl)imidazole <=> 1-(5-Phospho-D-ribosyl)-5-amino-4-imidazolecarboxylate (R07405, EC 5.4.99.18). Catalysed by 5-(carboxyamino)imidazole ribonucleotide mutase: SB85_04485.
1-(5-Phospho-D-ribosyl)-5-amino-4-imidazolecarboxylate <=> 1-(5'-Phosphoribosyl)-5-amino-4-(N-succinocarboxamide)-imidazole. ATP + 1-(5-Phospho-D-ribosyl)-5-amino-4-imidazolecarboxylate + L-Aspartate <=> ADP + Orthophosphate + 1-(5'-Phosphoribosyl)-5-amino-4-(N-succinocarboxamide)-imidazole (R04591, EC 6.3.2.6). Catalysed by phosphoribosylaminoimidazole-succinocarboxamide synthase: SB85_11230.
1-(5'-Phosphoribosyl)-5-amino-4-(N-succinocarboxamide)-imidazole <=> 1-(5'-Phosphoribosyl)-5-amino-4-imidazolecarboxamide. 1-(5'-Phosphoribosyl)-5-amino-4-(N-succinocarboxamide)-imidazole <=> Fumarate + 1-(5'-Phosphoribosyl)-5-amino-4-imidazolecarboxamide (R04559, EC 4.3.2.2). Catalysed by adenylosuccinate lyase: SB85_03500.
1-(5'-Phosphoribosyl)-5-amino-4-imidazolecarboxamide <=> 1-(5'-Phosphoribosyl)-5-formamido-4-imidazolecarboxamide. 10-Formyltetrahydrofolate + 1-(5'-Phosphoribosyl)-5-amino-4-imidazolecarboxamide <=> Tetrahydrofolate + 1-(5'-Phosphoribosyl)-5-formamido-4-imidazolecarboxamide (R04560, EC 2.1.2.3). Catalysed by phosphoribosylaminoimidazolecarboxamide formyltransferase / IMP cyclohydrolase: purH.
5'-Phosphoribosylglycinamide <=> 5'-Phosphoribosyl-N-formylglycinamide. Formate + ATP + 5'-Phosphoribosylglycinamide <=> ADP + Orthophosphate + 5'-Phosphoribosyl-N-formylglycinamide (R06974, EC 6.3.1.21). Catalysed by phosphoribosylglycinamide formyltransferase 2: SB85_07015.
(2S,3S)-3-Hydroxy-2-methylbutanoyl-CoA <=> 2-Methylacetoacetyl-CoA. (2S,3S)-3-Hydroxy-2-methylbutanoyl-CoA + NAD+ <=> 2-Methylacetoacetyl-CoA + NADH + H+ (R04203, EC 1.1.1.35). Catalysed by 3-hydroxyacyl-CoA dehydrogenase / enoyl-CoA hydratase / 3-hydroxybutyryl-CoA epimerase: SB85_06585.
(2S,3S)-3-Hydroxy-2-methylbutanoyl-CoA <=> 2-Methylbut-2-enoyl-CoA. (2S,3S)-3-Hydroxy-2-methylbutanoyl-CoA <=> 2-Methylbut-2-enoyl-CoA + H2O (R04204, EC 4.2.1.17). Catalysed by 3-hydroxyacyl-CoA dehydrogenase / enoyl-CoA hydratase / 3-hydroxybutyryl-CoA epimerase: SB85_06585.
2-Octaprenyl-6-methoxy-1,4-benzoquinone <=> 2-Octaprenyl-3-methyl-6-methoxy-1,4-benzoquinone. 2-Octaprenyl-6-methoxy-1,4-benzoquinone + S-Adenosyl-L-methionine <=> 2-Octaprenyl-3-methyl-6-methoxy-1,4-benzoquinone + S-Adenosyl-L-homocysteine (R04990). Catalysed by demethylmenaquinone methyltransferase / 2-methoxy-6-polyprenyl-1,4-benzoquinol methylase: SB85_16560.
2-Octaprenyl-3-methyl-5-hydroxy-6-methoxy-1,4-benzoquinone <=> Ubiquinone-8. 2-Octaprenyl-3-methyl-5-hydroxy-6-methoxy-1,4-benzoquinone + S-Adenosyl-L-methionine <=> Ubiquinone-8 + S-Adenosyl-L-homocysteine (R05614, EC 2.1.1.64). Catalysed by 2-polyprenyl-6-hydroxyphenyl methylase / 3-demethylubiquinone-9 3-methyltransferase: SB85_18670.
dTDP-6-deoxy-beta-L-talose <=> dTDP-L-rhamnose (R10279, EC 5.1.3.25). Catalysed by dTDP-L-rhamnose 4-epimerase: SB85_20395.
UDP-glucose <=> D-Glucose 1-phosphate. UTP + D-Glucose 1-phosphate <=> Diphosphate + UDP-glucose (R00289, EC 2.7.7.9). Catalysed by UTP--glucose-1-phosphate uridylyltransferase: SB85_02870.
UDP-glucose <=> Amylose. UDP-glucose + Amylose <=> UDP + Amylose (R00292, EC 2.4.1.11). Catalysed by glycogen synthase: SB85_20375.
D-Fructose <=> D-Fructose 6-phosphate. ATP + D-Fructose <=> ADP + D-Fructose 6-phosphate (R00760, EC 2.7.1.4). Catalysed by fructokinase: SB85_15675.
Sucrose <=> D-Fructose. Sucrose + H2O <=> D-Fructose + D-Glucose (R00801, EC 3.2.1.20). Catalysed by alpha-glucosidase: SB85_04270, SB85_04280, SB85_15835.
UDP-glucose <=> alpha,alpha'-Trehalose 6-phosphate. UDP-glucose + alpha-D-Glucose 6-phosphate <=> UDP + alpha,alpha'-Trehalose 6-phosphate (R02737, EC 2.4.1.15). Catalysed by trehalose 6-phosphate synthase: SB85_00055.
alpha,alpha'-Trehalose 6-phosphate <=> alpha,alpha-Trehalose. alpha,alpha'-Trehalose 6-phosphate + H2O <=> alpha,alpha-Trehalose + Orthophosphate (R02778, EC 3.1.3.12). Catalysed by trehalose 6-phosphate phosphatase: SB85_00065.
(S)-3-Methyl-2-oxopentanoic acid + Enzyme N6-(lipoyl)lysine <=> [Dihydrolipoyllysine-residue (2-methylpropanoyl)transferase] S-(2-methylbutanoyl)dihydrolipoyllysine + CO2 (R04225, EC 1.2.4.4). Catalysed by 2-oxoisovalerate dehydrogenase E1 component subunit alpha: SB85_15720; 2-oxoisovalerate dehydrogenase E1 component subunit beta: SB85_15715.
Enzyme N6-(dihydrolipoyl)lysine + NAD+ <=> Enzyme N6-(lipoyl)lysine + NADH + H+ (R07618, EC 1.8.1.4). Catalysed by dihydrolipoyl dehydrogenase: SB85_03530, SB85_10055.

Other genes on the map:
SB85_02925: acyltransferase [K12251; EC 3.5.1.53]
SB85_00150: iron transporter [K28704; EC 6.3.2.-]

Modules complete in this genome:
Valine/isoleucine biosynthesis, pyruvate => valine / 2-oxobutanoate => isoleucine (M00019)
Phenylalanine biosynthesis, chorismate => phenylpyruvate => phenylalanine (M00024)
Riboflavin biosynthesis, plants and bacteria, GTP => riboflavin/FMN/FAD (M00125)
Histidine biosynthesis, PRPP => histidine (M00026)
Glyoxylate cycle (M00012)
Pantothenate biosynthesis, valine/L-aspartate => pantothenate (M00119)
Threonine biosynthesis, aspartate => homoserine => threonine (M00018)
Heme biosynthesis, plants and bacteria, glutamate => heme (M00121)
Siroheme biosynthesis, glutamyl-tRNA => siroheme (M00846)
dTDP-L-Rha biosynthesis, Glc-1P => dTDP-L-Rha (M00793)
